peptidoglycan biosynthesis III (mycobacteria) in Eggerthella lenta DSM 2243
Subsystem of Generated by homology with MetaCyc database (JunGeng/Microbiota-D3), a genome-scale metabolic model of Eggerthella lenta DSM 2243. It holds 4 reactions and 3 genes.

1. phospho-N-acetylmuramoyl-pentapeptide-transferase
   UDP-N-acetyl-alpha-D-muramoyl-L-alanyl-gamma-D-glutamyl-meso-2,6-diaminopimeloyl-D-alanyl-D-alanine + trans,octacis-decaprenyl phosphate → decaprenyl-diphospho-N-acetylmuramoyl-pentapeptide + UMP  (system)
   Genes: mraY

2. UDP-N-acetylglucosamine--N-acetylmuramyl-(pentapeptide) pyrophosphoryl-decaprenol N-acetylglucosamine transferase, EC 2.4.1.227
   decaprenyl-diphospho-N-acetylmuramoyl-pentapeptide + UDP-N-acetyl-alpha-D-glucosamine → decaprenyl-pyrophosphoryl-(N-acetylglucosamine)-N-acetylmuramyl-(pentapeptide) + H+ + UDP  (system)
   Genes: WP_015760956.1

3. peptidoglycan glycosyltransferase
   2 decaprenyl-pyrophosphoryl-(N-acetylglucosamine)-N-acetylmuramyl-(pentapeptide) → mono-trans,octa-cis-decaprenyl diphosphate + a peptidoglycan dimer (mycobacteria) + H+  (system)
   Genes: WP_009608032.1

4. peptidoglycan transglycosylase/D,D transpeptidase
   2 a peptidoglycan dimer (mycobacteria) + 4 H2O → mono-trans,octa-cis-decaprenyl diphosphate + a peptidoglycan with D,D cross-links (mycobacteria) + 4 D-alanine + H+  (system)
   Genes: WP_009608032.1
   Evidence: PMID 11555614

Genes: WP_009608032.1, WP_015760956.1, mraY